all_models_refined (auz107/DS_Lab): Reactions with no subsystem (part 2 of 3)
Organism: Scheffersomyces stipitis
822 reactions and 659 genes.

254. SS0474
   8 H2O + 8 COA + 8 NAD + 8 FAD + C180COA => 9 ACCOA + 8 H + 8 NADH + 8 FADH2  (cytosol)
   Genes: PICST_54590 and PICST_55180 and PICST_79854 and PICST_30193 and PICST_32846 and PICST_33103

255. SS0447
   7 H2O + 7 O2 + 7 COA + 7 NAD + C160COA => 7 H2O2 + 8 ACCOA + 7 H + 7 NADH  (cytosol)
   Genes: PICST_54590 and PICST_55180 and PICST_79854 and PICST_30193 and PICST_32846 and PICST_75424

256. SS0472
   7 H2O + 7 COA + 7 NAD + 7 FAD + C160COA => 8 ACCOA + 7 H + 7 NADH + 7 FADH2  (cytosol)
   Genes: PICST_54590 and PICST_55180 and PICST_79854 and PICST_30193 and PICST_32846 and PICST_33103

257. SS0527
   H + SER + C160COA => COA + CO2 + DHSPH  (cytosol)
   Genes: PICST_84331 and PICST_90811

258. SS0522
   H + NADPH + DHSPH => NADP + SPH  (cytosol)

259. SS0521
   O2 + H + NADPH + SPH => 2 H2O + NADP + PSPH  (cytosol)
   Genes: PICST_77904

260. SS0529
   ATP + PSPH => ADP + H + PHSP  (cytosol)
   Genes: PICST_54239

261. SS0523
   PHSP => PETHM + C16AE  (cytosol)
   Genes: PICST_87778

262. SS0519
   H + CTP + PETHM => PPi + CDPETN  (cytosol)
   Genes: PICST_76493

263. SS0517
   0.01 DAG + CDPETN <=> H + CMP + 0.01 PE  (cytosol)
   Genes: PICST_40464

264. SS0483
   SAM + 0.01 PE => H + SAH + 0.01 PMME  (cytosol)
   Genes: PICST_57055

265. SS0484
   SAM + 0.01 PMME => H + SAH + 0.01 PDME  (cytosol)

266. SS0485
   SAM + 0.01 PDME => SAH + 0.01 PC  (cytosol)

267. SS0526
   H2O + PHSP => PI + PSPH  (cytosol)
   Genes: PICST_28253

268. SS0524
   O2 + H + NADPH + SPH => H2O + NADP + PSPH  (cytosol)
   Genes: PICST_77904

269. SS0528
   ATP + SPH => ADP + H + DHSP  (cytosol)
   Genes: PICST_54239

270. SS0525
   H2O + DHSP => PI + SPH  (cytosol)
   Genes: PICST_28253

271. SS0531
   ACOA + SPH => COA + CER2  (cytosol)
   Genes: PICST_32904 or PICST_45900

272. SS0532
   O2 + H + NADPH + CER2 => H2O + NADP + CER3  (cytosol)
   Genes: PICST_42944

273. SS0534
   PINS + CER3 => IPC  (cytosol)
   Genes: PICST_91106

274. SS0535
   GDPMAN + IPC => MIPC  (cytosol)
   Genes: PICST_83423

275. SS0536
   PINS + MIPC => M(IP)2C  (cytosol)
   Genes: PICST_78790

276. SS0533
   CER2 => 2 H + CER1  (cytosol)
   Genes: PICST_77904

277. SS0537
   UDPG + CER1 => UDP + GCYLCR  (cytosol)
   Genes: PICST_34303

278. SS0530
   DHSP => PETHM + C16A  (cytosol)
   Genes: PICST_87778

279. SS0406
   3 H + 2 NADPH + MALCOA + C160 => H2O + COA + 2 NADP + CO2 + C180  (cytosol)
   Genes: PICST_85125 and PICST_80966

280. SS0415
   3 H + 2 NADPH + MALCOA + C180 => H2O + COA + 2 NADP + CO2 + C200  (cytosol)
   Genes: PICST_85125 and PICST_80966

281. SS0420
   3 H + 2 NADPH + MALCOA + C200 => H2O + COA + 2 NADP + CO2 + C220  (cytosol)
   Genes: PICST_85125 and PICST_80966

282. SS0423
   3 H + 2 NADPH + MALCOA + C220 => H2O + COA + 2 NADP + CO2 + C240  (cytosol)
   Genes: PICST_85125 and PICST_80966

283. SS0426
   3 H + 2 NADPH + MALCOA + C240 => H2O + COA + 2 NADP + CO2 + C260  (cytosol)
   Genes: PICST_85125 and PICST_80966

284. SS0418
   5 O2 + 8 H + 7 NADPH + MALCOA + C180 => 11 H2O + COA + 7 NADP + CO2 + C205  (cytosol)
   Genes: PICST_85125 and PICST_80966

285. SS0409
   O2 + 4 H + 3 NADPH + MALCOA + C160 => 3 H2O + COA + 3 NADP + CO2 + C181  (cytosol)
   Genes: PICST_85125 and PICST_80966

286. SS0411
   2 O2 + 5 H + 4 NADPH + MALCOA + C160 => 5 H2O + COA + 4 NADP + CO2 + C182  (cytosol)
   Genes: PICST_85125 and PICST_80966

287. SS0413
   3 O2 + 6 H + 5 NADPH + MALCOA + C160 => 7 H2O + COA + 5 NADP + CO2 + C183  (cytosol)
   Genes: PICST_85125 and PICST_80966

288. SS0397
   O2 + 4 H + 3 NADPH + MALCOA + C140 => 3 H2O + COA + 3 NADP + CO2 + C161  (cytosol)
   Genes: PICST_85125 and PICST_80966

289. SS0380
   COA + ATP + C171 <=> AMP + PPi + C171COA  (cytosol)
   Genes: PICST_35069 or PICST_55002 or PICST_65071 or PICST_89450

290. SS0451
   7 H2O + 7 O2 + 7 COA + NADPH + 7 NAD + C171COA => 7 H2O2 + 7 ACCOA + 6 H + NADP + 7 NADH + PPCOA  (cytosol)
   Genes: PICST_54590 and PICST_55180 and PICST_79854 and PICST_30193 and PICST_32846 and PICST_75424

291. SS0399
   20 H + 14 NADPH + PPCOA + 7 MALCOA => 6 H2O + 8 COA + 14 NADP + 7 CO2 + C170  (cytosol)
   Genes: PICST_85125 and PICST_80966

292. SS0379
   COA + ATP + C170 <=> AMP + PPi + C170COA  (cytosol)
   Genes: PICST_35069 or PICST_55002 or PICST_65071 or PICST_89450

293. SS0352
   O2 + H + NADPH + C170COA => 2 H2O + NADP + C171COA  (cytosol)
   Genes: PICST_70693

294. SS0452
   7 H2O + 6 O2 + 7 COA + 7 NAD + C171COA => 6 H2O2 + 7 ACCOA + 7 H + 7 NADH + PPCOA  (cytosol)
   Genes: PICST_54590 and PICST_55180 and PICST_79854 and PICST_30193 and PICST_32846 and PICST_75424

295. SS0401
   21 H + 14 NADPH + PPCOA + 7 MALCOA => 7 H2O + 7 COA + 14 NADP + 7 CO2 + C170COA  (cytosol)
   Genes: PICST_85125 and PICST_80966

296. SS0450
   6 H2O + 6 O2 + 6 COA + 6 NAD + C170COA => 6 H2O2 + 7 ACCOA + 6 H + 6 NADH + PPCOA  (cytosol)
   Genes: PICST_54590 and PICST_55180 and PICST_79854 and PICST_30193 and PICST_32846 and PICST_75424

297. SS0402
   O2 + 21 H + 15 NADPH + PPCOA + 7 MALCOA => 8 H2O + 8 COA + 15 NADP + 7 CO2 + C171  (cytosol)
   Genes: PICST_85125 and PICST_80966

298. SS0405
   O2 + 22 H + 15 NADPH + PPCOA + 7 MALCOA => 9 H2O + 7 COA + 15 NADP + 7 CO2 + C171COA  (cytosol)
   Genes: PICST_85125 and PICST_80966

299. SS0473
   6 H2O + 6 COA + 6 NAD + 6 FAD + C170COA => 7 ACCOA + 6 H + 6 NADH + 6 FADH2 + PPCOA  (cytosol)
   Genes: PICST_54590 and PICST_55180 and PICST_79854 and PICST_30193 and PICST_32846 and PICST_33103

300. SS0432
   3 H + 2 NADPH + MALCOA + C80 => H2O + COA + 2 NADP + CO2 + C100  (cytosol)
   Genes: PICST_85125 and PICST_80966

301. SS0518
   H2O + G3PC => H + GL3P + CHO  (cytosol)
   Genes: PICST_35844

302. SS0486
   H2O + GL3P => PI + GL  (cytosol)
   Genes: PICST_42440

303. SS0487
   ATP + GL => ADP + H + GL3P  (cytosol)
   Genes: PICST_66162

304. SS0489
   NADP + GL => H + NADPH + GLYN  (cytosol)
   Genes: PICST_63050

305. SS0494
   ATP + GLYN => ADP + H + DHAP  (cytosol)
   Genes: PICST_31117 or PICST_53027 or PICST_57462

306. SS0223
   F1P <=> DHAP + GLYAL  (cytosol)
   Genes: PICST_85951

307. SS0231
   DHAP => PI + MTHGXL  (cytosol)

308. SS0307
   H + NADPH + MTHGXL => NADP + LLALD  (cytosol)
   Genes: PICST_72153

309. SS0314
   RGT + MTHGXL => LGT  (cytosol)
   Genes: PICST_64811

310. SS0313
   H2O + LGT => H + RGT + DLAC  (cytosol)
   Genes: PICST_31656

311. SS0277
   NAD + RGT + FALD <=> H + NADH + FGT  (cytosol)
   Genes: PICST_29252

312. SS0278
   H2O + FGT <=> H + RGT + FOR  (cytosol)
   Genes: PICST_65460

313. SS0225
   NAD + FOR => CO2 + NADH  (cytosol)
   Genes: PICST_33765 or PICST_47526 or PICST_91526

314. SS0479
   H + NADH + DHAP => NAD + GL3P  (cytosol)
   Genes: PICST_83071 or PICST_90446

315. SS0488
   DHAP + ACOA => COA + 0.01 AT3P2  (cytosol)
   Genes: PICST_81897 or PICST_45343

316. SS0577
   DHAP + IASP => 2 H2O + PI + QULN  (cytosol)

317. SS0597
   2 H + PRPP + QULN => CO2 + PPi + NAMN  (cytosol)
   Genes: PICST_36541

318. SS0596
   ATP + H + NAMN => PPi + DMNAD  (cytosol)
   Genes: PICST_81173

319. SS0591
   NH3 + ATP + DMNAD => H + AMP + PPi + NAD  (cytosol)
   Genes: PICST_40885

320. SS0592
   H2O + ATP + GLN + DMNAD => GLU + AMP + PPi + NAD  (cytosol)
   Genes: PICST_40885

321. SS0256
   GLU + H => CO2 + GABA  (cytosol)
   Genes: PICST_40180 or PICST_55334 or PICST_87778

322. SS0565
   GLU + ATP + DHPT => ADP + H + PI + DHF  (cytosol)

323. SS0564
   H + NADPH + DHF => NADP + THF  (cytosol)
   Genes: PICST_38512 or PICST_60284 or PICST_82622

324. SS0787
   GLU + H2O + NAD => AKG + NH3 + H + NADH  (cytosol)
   Genes: PICST_78004

325. SS0788
   AKG + NH3 + H + NADPH => GLU + H2O + NADP  (cytosol)
   Genes: PICST_82969

326. SS0789
   AKG + H + NADH + GLN => 2 GLU + NAD  (cytosol)
   Genes: PICST_87428

327. SS0499
   H + NADPH + GLYAL => NADP + GL  (cytosol)
   Genes: PICST_29079 or PICST_45137 or PICST_31312 or PICST_34588

328. SS0501
   H + 0.01 PA + CTP <=> PPi + 0.01 CDPDG  (cytosol)
   Genes: PICST_78259

329. SS0053
   SER + 0.01 CDPDG <=> H + CMP + 0.01 PS  (cytosol)
   Genes: PICST_51913

330. SS0503
   H + 0.01 PS => CO2 + 0.01 PE  (cytosol)
   Genes: PICST_40695

331. SS0293
   0.01 CDPDG + MYOI => H + CMP + 0.01 PINS  (cytosol)
   Genes: PICST_28132

332. SS0298
   ATP + 0.01 PINS => ADP + H + 0.01 PINSP  (cytosol)
   Genes: PICST_49430 or PICST_42745 or PICST_33151

333. SS0299
   ATP + 0.01 PINSP => ADP + H + 0.01 PINSBP  (cytosol)
   Genes: PICST_59054

334. SS0300
   ATP + 0.01 PINS => ADP + H + 0.01 PINS4P  (cytosol)
   Genes: PICST_49430 or PICST_79239

335. SS0297
   ATP + 0.01 PINS4P => ADP + H + 0.01 D45PI  (cytosol)
   Genes: PICST_64487

336. SS0296
   H2O + 0.01 D45PI => 6 H + TPI + 0.01 DAG  (cytosol)
   Genes: PICST_42966

337. SS0497
   0.01 DAG + ACOA => COA + 0.01 TG  (cytosol)

338. SS0498
   H2O + 0.01 TG => 0.01 DAG + 0.019 C100 + 0.115 C120 + 0.058 C140 + 0.18 C160 + 0.078 C161 + 0.035 C180 + 0.315 C181 + 0.094 C182 + 0.012 C183 + 0.011 C205 + 0.01 C220 + 0.023 C80 + 0.028 C60  (cytosol)
   Genes: PICST_60390 or PICST_78871 or PICST_80311

339. SS0294
   H2O + TPI => PI + MYOBISPI  (cytosol)
   Genes: PICST_58872 or PICST_82710

340. SS0505
   H2O + MYOBISPI => PI + MYOIP  (cytosol)

341. SS0506
   H2O + MYOIP => PI + MYOI  (cytosol)

342. SS0295
   NAD + MYOI => H + NADH + KEMYOI  (cytosol)
   Genes: PICST_64256 or PICST_78306

343. SS0507
   PINS => H + DAG + MYOCYPI  (cytosol)
   Genes: PICST_70308

344. SS0509
   ATP + PA => ADP + DAGPY  (cytosol)

345. SS0508
   H2O + DAGPY => H + PI + PA  (cytosol)

346. SS0468
   3 H2O + 3 COA + 3 NAD + 3 FAD + C80COA => 4 ACCOA + 3 H + 3 NADH + 3 FADH2  (cytosol)
   Genes: PICST_54590 and PICST_55180 and PICST_79854 and PICST_30193 and PICST_32846 and PICST_33103

347. SS0449
   7 H2O + 6 O2 + 7 COA + 7 NAD + C161COA => 6 H2O2 + 8 ACCOA + 7 H + 7 NADH  (cytosol)
   Genes: PICST_54590 and PICST_55180 and PICST_79854 and PICST_30193 and PICST_32846 and PICST_75424

348. SS0446
   6 H2O + 6 O2 + 6 COA + 6 NAD + C140COA => 6 H2O2 + 7 ACCOA + 6 H + 6 NADH  (cytosol)
   Genes: PICST_54590 and PICST_55180 and PICST_79854 and PICST_30193 and PICST_32846 and PICST_75424

349. SS0471
   6 H2O + 6 COA + 6 NAD + 6 FAD + C140COA => 7 ACCOA + 6 H + 6 NADH + 6 FADH2  (cytosol)
   Genes: PICST_54590 and PICST_55180 and PICST_79854 and PICST_30193 and PICST_32846 and PICST_33103

350. SS0445
   5 H2O + 5 O2 + 5 COA + 5 NAD + C120COA => 5 H2O2 + 6 ACCOA + 5 H + 5 NADH  (cytosol)
   Genes: PICST_54590 and PICST_55180 and PICST_79854 and PICST_30193 and PICST_32846 and PICST_75424

351. SS0470
   5 H2O + 5 COA + 5 NAD + 5 FAD + C120COA => 6 ACCOA + 5 H + 5 NADH + 5 FADH2  (cytosol)
   Genes: PICST_54590 and PICST_55180 and PICST_79854 and PICST_30193 and PICST_32846 and PICST_33103

352. SS0444
   4 H2O + 4 O2 + 4 COA + 4 NAD + C100COA => 4 H2O2 + 5 ACCOA + 4 H + 4 NADH  (cytosol)
   Genes: PICST_54590 and PICST_55180 and PICST_79854 and PICST_30193 and PICST_32846 and PICST_75424

353. SS0469
   4 H2O + 4 COA + 4 NAD + 4 FAD + C100COA => 5 ACCOA + 4 H + 4 NADH + 4 FADH2  (cytosol)
   Genes: PICST_54590 and PICST_55180 and PICST_79854 and PICST_30193 and PICST_32846 and PICST_33103

354. SS0142
   ALA + OMVAL => PYR + VAL  (cytosol)
   Genes: PICST_28702 or PICST_89470

355. SS0607
   H2O + METTHF + OMVAL => THF + AKP  (cytosol)
   Genes: PICST_38073

356. SS0122
   H + INDPYR => CO2 + IDACAL  (cytosol)
   Genes: PICST_62095

357. SS0168
   H + NADH + IDACAL => NAD + INDETH  (cytosol)
   Genes: PICST_68558 or PICST_29079 or PICST_31312

358. SS0169
   H + NADPH + IDACAL => NADP + INDETH  (cytosol)
   Genes: PICST_29079 or PICST_45137

359. SS0135
   O2 + 4HPP => CO2 + HOMOGEN  (cytosol)
   Genes: PICST_46345

360. SS0137
   O2 + HOMOGEN => H + MACAC  (cytosol)
   Genes: PICST_54624

361. SS0138
   MACAC => FUACAC  (cytosol)

362. SS0136
   H2O + FUACAC => H + FUM + ACTAC  (cytosol)

363. SS0269
   H2O + FUM => MAL  (cytosol)
   Genes: PICST_85745 or PICST_74587

364. SS0692
   ASUC <=> FUM + AMP  (cytosol)
   Genes: PICST_84718

365. SS0103
   H + PHPYR => CO2 + PHAL  (cytosol)
   Genes: PICST_62095

366. SS0101
   H2O + NAD + PHAL => 2 H + NADH + PAC  (cytosol)
   Genes: PICST_28221

367. SS0079
   H2O + HISOLP => PI + HISOL  (cytosol)
   Genes: PICST_33066

368. SS0078
   H2O + 2 NAD + HISOL => 3 H + 2 NADH + HIS  (cytosol)
   Genes: PICST_89228

369. SS0593
   H + PRPP + NICA => PPi + NAMN  (cytosol)
   Genes: PICST_87669

370. SS0681
   PRPP + HYXN => PPi + IMP  (cytosol)
   Genes: PICST_66841

371. SS0694
   ASP + GTP + IMP => 2 H + PI + GDP + ASUC  (cytosol)
   Genes: PICST_85387

372. SS0712
   H2O + NAD + IMP => H + NADH + XMP  (cytosol)
   Genes: PICST_65804

373. SS0709
   H2O + ATP + GLN + XMP => GLU + 2 H + AMP + PPi + GMP  (cytosol)
   Genes: PICST_70121

374. SS0705
   ATP + GMP <=> ADP + GDP  (cytosol)
   Genes: PICST_72675

375. SS0706
   GMP + dATP <=> GDP + dADP  (cytosol)
   Genes: PICST_72675

376. SS0662
   ATP + dAMP <=> ADP + dADP  (cytosol)

377. SS0724
   ATP + dADP <=> ADP + dATP  (cytosol)
   Genes: PICST_67856

378. SS0737
   H2O + GMP => PI + GSN  (cytosol)
   Genes: PICST_32593 or PICST_47650

379. SS0664
   ATP + GSN => ADP + H + GMP  (cytosol)

380. SS0668
   PI + GSN <=> R1P + GN  (cytosol)

381. SS0669
   PI + DG <=> DR1P + GN  (cytosol)

382. SS0677
   PI + DT <=> DR1P + THYM  (cytosol)

383. SS0679
   DR1P <=> DR5P  (cytosol)
   Genes: PICST_77218 or PICST_91072

384. SS0682
   PRPP + GN => PPi + GMP  (cytosol)
   Genes: PICST_66841

385. SS0710
   H2O + H + GN => NH3 + XAN  (cytosol)
   Genes: PICST_36448

386. SS0748
   PI + XTSN <=> R1P + XAN  (cytosol)

387. SS0588
   PI + RNAM <=> H + R1P + NICD  (cytosol)

388. SS0595
   H2O + NICD <=> NH3 + NICA  (cytosol)
   Genes: PICST_33075

389. SS0756
   H2O + NAD + XAN => H + NADH + Urate  (cytosol)

390. SS0754
   2 H2O + O2 + Urate => H2O2 + CO2 + ATN  (cytosol)
   Genes: PICST_40781

391. SS0698
   H2O + ATN => ATT  (cytosol)
   Genes: PICST_34891

392. SS0697
   H2O + ATT <=> Urea + UGC  (cytosol)
   Genes: PICST_55822

393. SS0753
   H2O + UGC => 2 NH3 + CO2 + GLX  (cytosol)
   Genes: PICST_43701

394. SS0059
   ALA + GLX => PYR + GLY  (cytosol)
   Genes: PICST_44075

395. SS0031
   ATP + Urea + HCO3 <=> ADP + H + PI + UREAC  (cytosol)
   Genes: PICST_28452

396. SS0020
   H2O + 3 H + UREAC => 2 NH3 + 2 CO2  (cytosol)
   Genes: PICST_28452

397. SS0683
   H2O + GSN => RIB + GN  (cytosol)
   Genes: PICST_60105

398. SS0189
   ATP + RIB => ADP + H + R5P  (cytosol)
   Genes: PICST_75489

399. SS0190
   RL5P <=> R5P  (cytosol)
   Genes: PICST_76151 or PICST_57049

400. SS0782
   R5P + URA <=> H2O + PURI5P  (cytosol)
   Genes: PICST_84338 or PICST_63360 or PICST_58964 or PICST_46601 or PICST_33477

401. SS0235
   H + NADH + RIBOL <=> NAD + RIB  (cytosol)

402. SS0728
   H2O + XMP => PI + XTSN  (cytosol)
   Genes: PICST_32593 or PICST_47650

403. SS0729
   H2O + IMP => PI + INS  (cytosol)
   Genes: PICST_32593 or PICST_47650

404. SS0665
   ATP + INS => ADP + H + IMP  (cytosol)

405. SS0708
   H2O + GLN + PRPP => GLU + PPi + PRAM  (cytosol)
   Genes: PICST_78788

406. SS0761
   PPi + OMP <=> PRPP + OROA  (cytosol)
   Genes: PICST_90848

407. SS0776
   PRPP + URA => PPi + UMP  (cytosol)
   Genes: PICST_47473

408. SS0730
   H2O + UMP => PI + URI  (cytosol)
   Genes: PICST_32593 or PICST_47650

409. SS0778
   ATP + URI => ADP + H + UMP  (cytosol)
   Genes: PICST_81319

410. SS0775
   ATP + UMP <=> ADP + UDP  (cytosol)
   Genes: PICST_90609

411. SS0779
   GTP + URI => H + GDP + UMP  (cytosol)
   Genes: PICST_81319

412. SS0755
   H2O + NAD + HYXN => H + NADH + XAN  (cytosol)

413. SS0030
   DSAM + SPRMD => H + 5MTA + SPRM  (cytosol)
   Genes: PICST_84352 or PICST_40259

414. SS0604
   H2O + O2 + SPRM => H2O2 + SPRMD + APROA  (cytosol)
   Genes: PICST_28515

415. SS0227
   NADP + METTHF <=> NADPH + METHF  (cytosol)
   Genes: PICST_80013 or PICST_88119

416. SS0575
   NAD + METTHF => NADH + METHF  (cytosol)
   Genes: PICST_73792

417. SS0576
   2 H + NADPH + METTHF => NADP + MTHF  (cytosol)
   Genes: PICST_71674 or PICST_83803

418. SS0039
   HCYS + MTHF => MET + THF  (cytosol)
   Genes: PICST_78051

419. SS0773
   METTHF + dUMP => DHF + DTMP  (cytosol)
   Genes: PICST_37780

420. SS0733
   H2O + DTMP => PI + DT  (cytosol)
   Genes: PICST_32593 or PICST_47650

421. SS0676
   ATP + DT => ADP + H + DTMP  (cytosol)

422. SS0771
   ATP + DTMP <=> ADP + DTDP  (cytosol)
   Genes: PICST_53211

423. SS0720
   ATP + DTDP <=> ADP + DTTP  (cytosol)
   Genes: PICST_67856

424. SS0797
   3 H2O + 3 NADP + H2S <=> 5 H + 3 NADPH + H2SO3  (cytosol)
   Genes: PICST_83457 or PICST_67906 or PICST_67905

425. SS0085
   ATP + H + NADPH + AMA => NADP + AMP + PPi + AMASA  (cytosol)
   Genes: PICST_68020

426. SS0086
   ATP + H + NADH + AMA => AMP + PPi + NAD + AMASA  (cytosol)
   Genes: PICST_68020

427. SS0637
   O2 + P5P <=> H2O2 + PL5P  (cytosol)
   Genes: PICST_50793

428. SS0217
   H2O + FDP => PI + F6P  (cytosol)
   Genes: PICST_51462

429. SS0280
   ATP + F6P => ADP + H + F26P  (cytosol)
   Genes: PICST_85029 or PICST_66347 or PICST_57978 or PICST_68318

430. SS0218
   H2O + F26P => PI + F6P  (cytosol)
   Genes: PICST_68318

431. SS0281
   MAN6P <=> F6P  (cytosol)
   Genes: PICST_72090

432. SS0132
   O2 + TRP => FKYN  (cytosol)
   Genes: PICST_87443

433. SS0126
   H2O + FKYN => H + KYN + FOR  (cytosol)
   Genes: PICST_66527

434. SS0128
   H2O + KYN => H + ALA + AN  (cytosol)
   Genes: PICST_55542

435. SS0129
   O2 + H + NADPH + KYN => H2O + NADP + HKYN  (cytosol)
   Genes: PICST_40545

436. SS0127
   H2O + HKYN => ALA + HAN  (cytosol)
   Genes: PICST_55542

437. SS0124
   O2 + HAN => H + CMUSA  (cytosol)
   Genes: PICST_76205

438. SS0130
   H + CMUSA => CO2 + AMSA  (cytosol)

439. SS0133
   H2O + NAD + AMSA => 2 H + NADH + AMUCO  (cytosol)

440. SS0134
   H2O + H + NADPH + AMUCO => NH3 + NADP + AKA  (cytosol)

441. SS0131
   CMUSA => H2O + H + QULN  (cytosol)

442. SS0105
   CHOR => PHEN  (cytosol)
   Genes: PICST_73224

443. SS0112
   NADP + PHEN => NADPH + CO2 + 4HPP  (cytosol)
   Genes: PICST_52223

444. SS0113
   H + PHEN => H2O + CO2 + PHPYR  (cytosol)
   Genes: PICST_33690

445. SS0561
   GLN + CHOR => GLU + DECHOR  (cytosol)
   Genes: PICST_74393

446. SS0560
   DECHOR => PYR + H + PABA  (cytosol)
   Genes: PICST_42028

447. SS0567
   PABA + AHHMP => H2O + DHPT  (cytosol)
   Genes: PICST_66087

448. SS0568
   PABA + AHHMD => PPi + DHPT  (cytosol)
   Genes: PICST_66087

449. SS0141
   NAD + QT <=> NADH + DQT  (cytosol)
   Genes: PICST_30813

450. SS0243
   H2O + CHIT => H + AC + CHITO  (cytosol)
   Genes: PICST_43807

451. SS0318
   H2O + CHITO => GLCN  (cytosol)

452. SS0194
   NADP + GLCN <=> H + NADPH + GLCNA  (cytosol)
   Genes: PICST_37336 or PICST_31562 or PICST_43416

453. SS0195
   H2O + GLACT <=> GLCN  (cytosol)
   Genes: PICST_28583

454. SS0196
   ATP + GLCN <=> ADP + H + D6PGC  (cytosol)
   Genes: PICST_83065

455. SS0186
   NADP + D6PGC => NADPH + CO2 + RL5P  (cytosol)
   Genes: PICST_69500

456. SS0187
   RL5P <=> XUL5P  (cytosol)
   Genes: PICST_50761

457. SS0626
   RL5P => H + FOR + DB4P  (cytosol)
   Genes: PICST_65046

458. SS0631
   DB4P + 4R5AU => 2 H2O + PI + D8RL  (cytosol)
   Genes: PICST_40556

459. SS0632
   2 D8RL => RIBFLAV + 4R5AU  (cytosol)
   Genes: PICST_51333

460. SS0630
   ATP + RIBFLAV => ADP + H + FMN  (cytosol)
   Genes: PICST_50354

461. SS0628
   ATP + H + FMN => PPi + FAD  (cytosol)
   Genes: PICST_40011

462. SS0076
   H2O + GLN => GLU + NH3  (cytosol)
   Genes: PICST_32591

463. SS0757
   H2O + 2 ATP + HCO3 + GLN => GLU + 2 ADP + 2 H + PI + CAP  (cytosol)
   Genes: PICST_90563 or (PICST_50410 and PICST_28533)

464. SS0758
   ASP + CAP => H + PI + CAASP  (cytosol)
   Genes: PICST_90563 or (PICST_50410 and PICST_28533)

465. SS0759
   H2O + DOROA <=> H + CAASP  (cytosol)
   Genes: PICST_32048

466. SS0765
   H2O + ATP + GLN + UTP => GLU + ADP + 2 H + PI + CTP  (cytosol)
   Genes: PICST_78143

467. SS0674
   CTP + TRDRD => H2O + TRDOX + dCTP  (cytosol)
   Genes: PICST_88527

468. SS0723
   ATP + dCDP <=> ADP + dCTP  (cytosol)
   Genes: PICST_67856

469. SS0774
   H + NADPH + TRDOX => NADP + TRDRD  (cytosol)
   Genes: PICST_59792

470. SS0672
   ATP + TRDRD => H2O + dATP + TRDOX  (cytosol)
   Genes: PICST_88527

471. SS0673
   GTP + TRDRD => H2O + TRDOX + dGTP  (cytosol)
   Genes: PICST_88527

472. SS0721
   ATP + dGDP <=> ADP + dGTP  (cytosol)
   Genes: PICST_67856

473. SS0675
   UTP + TRDRD => H2O + TRDOX + dUTP  (cytosol)
   Genes: PICST_88527

474. SS0722
   ATP + dUDP <=> ADP + dUTP  (cytosol)
   Genes: PICST_67856

475. SS0772
   H2O + dUTP => H + PPi + dUMP  (cytosol)
   Genes: PICST_69362

476. SS0727
   H2O + dUMP => PI + DU  (cytosol)
   Genes: PICST_32593 or PICST_47650

477. SS0703
   ATP + DU => ADP + H + dUMP  (cytosol)

478. SS0769
   H2O + H + dCMP <=> NH3 + dUMP  (cytosol)
   Genes: PICST_34441

479. SS0777
   ATP + dUMP <=> ADP + dUDP  (cytosol)
   Genes: PICST_90609

480. SS0749
   ADP + TRDRD => H2O + dADP + TRDOX  (cytosol)
   Genes: ((PICST_29856 and PICST_70259) and PICST_39568) or ((PICST_75662 and PICST_70259) and PICST_39568)

481. SS0750
   GDP + TRDRD => H2O + TRDOX + dGDP  (cytosol)
   Genes: ((PICST_29856 and PICST_70259) and PICST_39568) or ((PICST_75662 and PICST_70259) and PICST_39568)

482. SS0707
   ATP + dGMP <=> ADP + dGDP  (cytosol)
   Genes: PICST_72675

483. SS0751
   TRDRD + CDP => H2O + TRDOX + dCDP  (cytosol)
   Genes: ((PICST_29856 and PICST_70259) and PICST_39568) or ((PICST_75662 and PICST_70259) and PICST_39568)

484. SS0768
   ATP + dCMP <=> ADP + dCDP  (cytosol)
   Genes: PICST_90609

485. SS0752
   UDP + TRDRD => H2O + TRDOX + dUDP  (cytosol)
   Genes: ((PICST_29856 and PICST_70259) and PICST_39568) or ((PICST_75662 and PICST_70259) and PICST_39568)

486. SS0795
   TRDRD + PAPS => 2 H + H2SO3 + TRDOX + PAP  (cytosol)
   Genes: PICST_49723

487. SS0792
   H2O + PAP => PI + AMP  (cytosol)
   Genes: PICST_47423

488. SS0719
   ATP + CDP <=> ADP + CTP  (cytosol)
   Genes: PICST_67856

489. SS0739
   H2O + CTP => H + PI + CDP  (cytosol)
   Genes: PICST_75213

490. SS0714
   H2O + CDP => H + PI + CMP  (cytosol)
   Genes: PICST_75213

491. SS0767
   ATP + CMP <=> ADP + CDP  (cytosol)
   Genes: PICST_90609

492. SS0828
   CTP + MVL => H + CDP + PMVL  (cytosol)
   Genes: PICST_40742

493. SS0831
   ATP + PMVL => ADP + PPMVL  (cytosol)
   Genes: PICST_52257

494. SS0821
   ATP + PPMVL => ADP + PI + CO2 + IPPP  (cytosol)
   Genes: PICST_90752

495. SS0820
   DMPP + IPPP => PPi + GPP  (cytosol)
   Genes: PICST_46658 or PICST_89338

496. SS0824
   IPPP + GPP => PPi + FPP  (cytosol)
   Genes: PICST_46658 or PICST_89338

497. SS0555
   H + NADPH + 2 FPP => NADP + 2 PPi + SQL  (cytosol)
   Genes: PICST_83429

498. SS0554
   O2 + H + NADPH + SQL => H2O + NADP + S23E  (cytosol)
   Genes: PICST_75910

499. SS0552
   S23E => LNST  (cytosol)
   Genes: PICST_77382

500. SS0551
   3 O2 + 2 H + 3 NADPH + LNST => 4 H2O + 3 NADP + FOR + IGST  (cytosol)
   Genes: PICST_63421

501. SS0539
   H + NADPH + IGST => NADP + DMZYMST  (cytosol)
   Genes: PICST_36016

502. SS0543
   3 O2 + 3 H + 3 NADPH + DMZYMST => 4 H2O + 3 NADP + IMZYMST  (cytosol)
   Genes: PICST_78360 or PICST_74706

503. SS0544
   NAD + IMZYMST => H + CO2 + NADH + IIMZYMST  (cytosol)
   Genes: PICST_71224

504. SS0545
   H + NADPH + IIMZYMST => NADP + MZYMST  (cytosol)
   Genes: PICST_61325

505. SS0546
   3 O2 + 3 H + 3 NADPH + MZYMST => 4 H2O + 3 NADP + IZYMST  (cytosol)
   Genes: PICST_78360 or PICST_74706

506. SS0547
   NAD + IZYMST => H + CO2 + NADH + IIZYMST  (cytosol)
   Genes: PICST_71224

507. SS0548
   H + NADPH + IIZYMST => NADP + ZYMST  (cytosol)
   Genes: PICST_61325

508. SS0553
   SAM + ZYMST => H + SAH + FEST  (cytosol)
   Genes: PICST_80971

509. SS0550
   FEST => EPST  (cytosol)
   Genes: PICST_73274

510. SS0549
   O2 + H + NADPH + EPST => 2 H2O + NADP + ERTROL  (cytosol)
   Genes: PICST_28450

511. SS0540
   O2 + H + NADPH + ERTROL => 2 H2O + NADP + ERTEOL  (cytosol)
   Genes: PICST_73043

512. SS0542
   H + NADPH + ERTEOL => NADP + ERGOST  (cytosol)
   Genes: PICST_29811

513. SS0541
   O2 + H + NADH + ERTROL => 2 H2O + NAD + ERTEOL  (cytosol)
   Genes: PICST_73043

514. SS0822
   FPP + IPPP => PPi + GGDP  (cytosol)
   Genes: PICST_46658 or (PICST_32799 and PICST_55783)

515. SS0823
   IPPP + GGDP => PPi + PENDP  (cytosol)
   Genes: PICST_29164 or PICST_41956

516. SS0826
   IPPP <=> DMPP  (cytosol)
   Genes: PICST_68990

517. SS0783
   ASP + H2O + ATP + GLN => GLU + H + AMP + PPi + ASN  (cytosol)
   Genes: PICST_83540

518. SS0784
   H2O + ASN => ASP + NH3  (cytosol)
   Genes: PICST_39982 or PICST_30946

519. SS0062
   ASP + ATP => ADP + BASP  (cytosol)
   Genes: PICST_69242

520. SS0061
   H + NADPH + BASP => NADP + PI + ASPSA  (cytosol)
   Genes: PICST_89195

521. SS0067
   H + NADH + ASPSA => NAD + HSER  (cytosol)
   Genes: PICST_57619

522. SS0069
   ATP + HSER => ADP + H + PHSER  (cytosol)
   Genes: PICST_85224

523. SS0072
   H2O + PHSER => PI + THR  (cytosol)
   Genes: PICST_65754

524. SS0068
   H + NADPH + ASPSA => NADP + HSER  (cytosol)
   Genes: PICST_57619

525. SS0601
   ASP + H => CO2 + BALA  (cytosol)

526. SS0255
   H2O + NADP + SUCCSAL => 2 H + NADPH + SUCC  (cytosol)
   Genes: PICST_40468 or PICST_57266

527. SS0043
   CYS + SUCCHOMO => H + LLCT + SUCC  (cytosol)
   Genes: PICST_36608 or PICST_59680

528. SS0785
   H2O + LLCT => NH3 + CYS + OBUT  (cytosol)
   Genes: PICST_77247

529. SS0786
   H2O + LLCT => PYR + NH3 + HCYS  (cytosol)
   Genes: PICST_54505

530. SS0037
   SAM + HCYS => H + SAH + MET  (cytosol)
   Genes: PICST_30270

531. SS0063
   HCYS + SER => H2O + LLCT  (cytosol)
   Genes: PICST_77227

532. SS0492
   H + SER => CO2 + ETHAM  (cytosol)
   Genes: PICST_62095

533. SS0516
   ATP + ETHAM => ADP + H + PETHM  (cytosol)
   Genes: PICST_59919

534. SS0095
   H2O + CGLY => GLY + CYS  (cytosol)
   Genes: PICST_31787

535. SS0004
   GLUGSAL + H2O + NADP => GLU + 2 H + NADPH  (mitochondrion)
   Genes: PICST_55391

536. SS0002
   GLU + PYR => AKG + ALA  (mitochondrion)
   Genes: PICST_70108

537. SS0007
   AKG + ASP <=> GLU + OAA  (mitochondrion)
   Genes: PICST_51039 or PICST_80440